AGORA2 Acinetobacter baumannii ABIsac ColiR: Reactions with no subsystem
Organism: Acinetobacter baumannii ABIsac ColiR
19 reactions and 7 genes.

1. ATP synthase (four protons for one ATP), periplasmatic (ATPS4pp)
   ADP [cytosol] + 4 proton [periplasm] + hydrogenphosphate [cytosol] -> ATP [cytosol] + Water [cytosol] + 3 proton [cytosol]

2. cytochrome oxidase bd (ubiquinol-8: 2 protons), periplasmatic (CYTBDpp)
   2 proton [cytosol] + 0.5 O2 [cytosol] + Ubiquinol-8 [cytosol] -> Water [cytosol] + 2 proton [periplasm] + Ubiquinone-8 [cytosol]

3. FMNH2-dependent monooxygenase (FDMO), EC 1.14.14.5
   Reduced FMN + Isethionic acid + O2 -> FMN + glycolaldehyde + Water + proton + Sulfite  (cytosol)
   Genes: BN50_RS00315

4. FMNH2-dependent monooxygenase (methanesulfonate) (FDMO2), EC 1.14.14.34, 1.14.14.5, 1.14.14.
   Reduced FMN + methanesulfonate + O2 -> formaldehyde + FMN + Water + proton + Sulfite  (cytosol)
   Genes: BN50_RS00315

5. FMNH2-dependent monooxygenase (ethanesulfonate) (FDMO3)
   ethanesulfonate + Reduced FMN + O2 -> Acetaldehyde + FMN + Water + proton + Sulfite  (cytosol)
   Genes: BN50_RS00315

6. FMNH2-dependent monooxygenase (butanesulfonate) (FDMO4), EC 1.14.14.5
   butanesulfonate + Reduced FMN + O2 -> Butanal + FMN + Water + proton + Sulfite  (cytosol)
   Genes: BN50_RS00315

7. FMN-dependent monooxygenase (hexanesulfonate) (FDMO5)
   Reduced FMN + hexanesulfonate + O2 -> FMN + Water + proton + hexanal + Sulfite  (cytosol)
   Genes: BN50_RS00315

8. FMNH2-dependent monooxygenase (sulfoacetate) (FDMO6)
   Reduced FMN + O2 + sulfoacetate -> FMN + glyoxylate + Water + proton + Sulfite  (cytosol)
   Genes: BN50_RS00315

9. ferredoxin oxidoreductase (FRDOr), EC 1.18.1.2
   Reduced ferredoxin + Nicotinamide adenine dinucleotide phosphate <-> Oxidized ferredoxin + proton + Nicotinamide adenine dinucleotide phosphate - reduced  (cytosol)
   Genes: BN50_RS03885 or BN50_RS12580

10. hydrogenase (ubiquinone-8: 2 protons), periplasmatic (HYD1pp)
   Hydrogen [cytosol] + 2 proton [cytosol] + Ubiquinone-8 [cytosol] -> 2 proton [periplasm] + Ubiquinol-8 [cytosol]

11. NADH dehydrogenase (ubiquinone-8 ) (NADH5), EC 1.6.5.3
   proton + Nicotinamide adenine dinucleotide - reduced + Ubiquinone-8 -> Nicotinamide adenine dinucleotide + Ubiquinol-8  (cytosol)
   Genes: BN50_RS13750 or BN50_RS09995

12. NADH dehydrogenase (ubiquinone-8 & 3.5 protons), periplasmatic (NADH6pp)
   4.5 proton [cytosol] + Nicotinamide adenine dinucleotide - reduced [cytosol] + Ubiquinone-8 [cytosol] -> 3.5 proton [periplasm] + Nicotinamide adenine dinucleotide [cytosol] + Ubiquinol-8 [cytosol]

13. NADH dehydrogenase (demethylmenaquinone-8 & 0 protons) (NADH9), EC 1.6.5.3
   2-Demethylmenaquinone 8 + proton + Nicotinamide adenine dinucleotide - reduced -> 2-Demethylmenaquinol 8 + Nicotinamide adenine dinucleotide  (cytosol)
   Genes: BN50_RS13750 or BN50_RS09995

14. nitrite Reductase (NADH) (NTRIR2x), EC 1.7.1.15
   5 proton + 3 Nicotinamide adenine dinucleotide - reduced + Nitrite -> 2 Water + 3 Nicotinamide adenine dinucleotide + Ammonium  (cytosol)
   Genes: 1200351.3.2176_49.peg or 1200351.3.2177_49.peg

15. Nitrite reductase (NADP) (NTRIR2y), EC 1.7.1.4
   5 proton + 3 Nicotinamide adenine dinucleotide phosphate - reduced + Nitrite -> 2 Water + 3 Nicotinamide adenine dinucleotide phosphate + Ammonium  (cytosol)
   Genes: 1200351.3.2176_49.peg or 1200351.3.2177_49.peg

16. Cytochrome oxidase, proton pump (Menaquinol), periplasmatic (CYOmqpp)
   4 proton [cytosol] + Menaquinol 8 [cytosol] + 0.5 O2 [cytosol] -> Water [cytosol] + 4 proton [periplasm] + Menaquinone 8 [cytosol]

17. NADH dehydrogenase (menaquinone-8 & 0 protons) (NADH10), EC 1.6.5.3
   proton + Menaquinone 8 + Nicotinamide adenine dinucleotide - reduced -> Menaquinol 8 + Nicotinamide adenine dinucleotide  (cytosol)
   Genes: BN50_RS13750 or BN50_RS09995

18. cytochrome oxidase bd (menaquinol-8: 2 protons), periplasmatic (CYTBD2pp)
   2 proton [cytosol] + Menaquinol 8 [cytosol] + 0.5 O2 [cytosol] -> Water [cytosol] + 2 proton [periplasm] + Menaquinone 8 [cytosol]

19. bio1
   0.0030965 10-Formyltetrahydrofolate + 0.0030965 2-Demethylmenaquinone 8 + 0.0030965 5-Methyltetrahydrofolate + 0.0030965 acyl carrier protein + 0.025011 Peptidoglycan polymer (n subunits) + 0.0030965 Adenosylcobalamin + 0.42793 L-alanine + 0.0030965 S-Adenosyl-L-methionine + 0.2467 L-arginine + 0.20083 L-asparagine + 0.20083 L-aspartate + 40.1102 ATP + 0.0030965 calcium(2+) + 0.0030965 Chloride + 0.010648 cardiolipin (tetraoctadecanoyl, n-C18:0) + 0.010648 cardiolipin (14-methyl-hexadecanoyl, anteiso-C17) + 0.010648 cardiolipin (15-methyl-hexadecanoyl, iso-C17) + 0.0030965 Coenzyme A + 0.0030965 Co2+ + 0.025011 core oligosaccharide lipid A + 0.084104 CTP + 0.0030965 Cu2+ + 0.076147 L-cysteine + 0.019547 dATP + 0.012497 dCTP + 0.012497 dGTP + DNA replication + 0.02504 dTDP-L-rhamnose + 0.019547 dTTP + 0.0030965 Flavin adenine dinucleotide oxidized + 0.0030965 Fe2+ + 0.0030965 Fe3+ + 0.21909 L-glutamine + 0.21909 L-glutamate + 0.50987 Glycine + 0.0030965 Reduced glutathione + 0.13541 GTP + 35.5403 Water + 0.079264 L-histidine + 0.2418 L-isoleucine + 0.0030965 potassium + 0.02504 KDO(2)-lipid IV(A) with laurate + 0.37539 L-leucine + 0.28544 L-lysine + 0.1278 L-methionine + 0.0030965 magnesium + 0.0030965 Mn2+ + 0.0030965 Menaquinone 8 + 0.0030965 Nicotinamide adenine dinucleotide + 0.0030965 Nicotinamide adenine dinucleotide phosphate + 0.010648 phosphatidylethanolamine (dioctadecanoyl, n-C18:0) + 0.010648 Phosphatidylethanolamine (14-methyl-hexadecanoyl, anteiso-C17) + 0.010648 Phosphatidylethanolamine (15-methyl-hexadecanoyl, iso-C17) + 0.010648 Phosphatidylglycerol (dioctadecanoyl, n-C18:0) + 0.010648 Phosphatidylglycerol (14-methyl-hexadecanoyl, anteiso-C17) + 0.010648 Phosphatidylglycerol (15-methyl-hexadecanoyl, iso-C17) + 0.15452 L-phenylalanine + 0.0030965 Protoheme + 0.18435 L-proline + Protein biosynthesis + 0.0030965 Putrescine + 0.0030965 Pyridoxal 5-phosphate + 0.0030965 Ubiquinone-8 + 0.0030965 Riboflavin + RNA transcription + 0.17946 L-serine + 0.0030965 Siroheme + 0.0030965 sulfate + 0.0030965 Spermidine + 0.0030965 5,6,7,8-Tetrahydrofolate + 0.0030965 Thiamine diphosphate + 0.21107 L-threonine + 0.047202 L-tryptophan + 0.12068 L-tyrosine + 0.025011 Undecaprenyl diphosphate + 0.090832 UTP + 0.35223 L-valine + 0.0030965 Zinc -> 0.025011 Peptidoglycan polymer (n-1 subunits) + 40 ADP + 0.0030965 apoprotein + Produced biomass + 0.0030965 Cobinamide + 0.0030965 5,6-Dimethylbenzimidazole + 40 proton + 39.9969 hydrogenphosphate + 0.48461 Diphosphate  (cytosol)